GintestinalisAssemblageADH (maureencarey/paradigm): Nucleotide Salvage Pathway
Organism: an organism or community that the file does not name
68 reactions and 28 genes.
The model file names no subsystems; reactions are grouped by the subsystem or pathway that their identifiers have in BiGG, VMH, KEGG or MetaCyc, so a group may be only a fragment of its pathway.

- DTMP + H2O -> Phosphate + Thymidine in the cytoplasm. 5'-nucleotidase (dTMP) (EC 3.1.3.5, 3.1.3.89, 3.1.3.35), encoded by DHA2_16380-t26_1-p1.
- Phosphate + Thymidine -> 2-Deoxy-D-ribose 1-phosphate + Thymine in the cytoplasm. Thymidine phosphorylase (EC 2.4.2.4, 2.4.2.2), encoded by DHA2_150468-t26_1-p1.
- AMP + H2O -> Adenosine + Phosphate in the cytoplasm. 5'-nucleotidase (AMP) (EC 3.1.3.5), encoded by DHA2_150043-t26_1-p1 or DHA2_16380-t26_1-p1.
- Adenosine + ATP -> ADP + AMP + H+ in the cytoplasm. Adenosine kinase (EC 2.7.1.74, 2.7.1.20), encoded by DHA2_17451-t26_1-p1 or DHA2_28234-t26_1-p1.
- Adenosine + Phosphate -> Adenine + Alpha-D-Ribose 1-phosphate in the cytoplasm. Purine-nucleoside phosphorylase (Adenosine) (EC 2.4.2.1), encoded by DHA2_150468-t26_1-p1.
- Adenine + 5-Phospho-alpha-D-ribose 1-diphosphate -> AMP + Diphosphate in the cytoplasm. Adenine phosphoribosyltransferase (EC 2.4.2.7, 2.4.2.8), encoded by DHA2_112885-t26_1-p1.
- NADH + Peroxyaminoacrylate -> 3-Aminoacrylate + H2O + NAD+ in the cytoplasm. Peroxyaminoacrylate reductase, encoded by DHA2_480-t26_1-p1.
- ADP + Glutaredoxin (reduced) -> DADP + Glutaredoxin (oxidized) + H2O in the cytoplasm. Ribonucleoside-diphosphate reductase (ADP) (glutaredoxin), encoded by DHA2_2013-t26_1-p1.
- ATP + DADP -> ADP + DATP in the cytoplasm. Nucleoside-diphosphate kinase (ATP:dADP) (EC 2.7.4.6), encoded by DHA2_11301-t26_1-p1 or DHA2_14135-t26_1-p1 or DHA2_28234-t26_1-p1.
- GDP + Glutaredoxin (reduced) -> DGDP + Glutaredoxin (oxidized) + H2O in the cytoplasm. Ribonucleoside-diphosphate reductase (GDP) (glutaredoxin), encoded by DHA2_2013-t26_1-p1.
- ATP + DGDP -> ADP + DGTP in the cytoplasm. Nucleoside-diphosphate kinase (ATP:dGDP) (EC 2.7.4.6), encoded by DHA2_11301-t26_1-p1 or DHA2_14135-t26_1-p1 or DHA2_28234-t26_1-p1.
- DGTP + H2O -> DGMP + H+ + Diphosphate in the cytoplasm. Nucleoside triphosphate pyrophosphorylase (dgtp) (EC 3.6.1.19, 3.6.1.9, 3.6.1.-), encoded by DHA2_7511-t26_1-p1.
- DGMP + H2O -> Deoxyguanosine + Phosphate in the cytoplasm. 5'-nucleotidase (dGMP) (EC 3.1.3.5, 3.1.3.89), encoded by DHA2_16380-t26_1-p1.
- Deoxyguanosine + Phosphate -> 2-Deoxy-D-ribose 1-phosphate + Guanine in the cytoplasm. Purine-nucleoside phosphorylase (Deoxyguanosine) (EC 2.4.2.4, 2.4.2.1), encoded by DHA2_150468-t26_1-p1.
- ATP + DGMP -> ADP + DGDP in the cytoplasm. Deoxyguanylate kinase (dGMP:ATP) (EC 2.7.4.13, 2.7.4.12, 2.7.4.8), encoded by DHA2_152565-t26_1-p1 or DHA2_7203-t26_1-p1.
- Glutaredoxin (reduced) + UDP -> DUDP + Glutaredoxin (oxidized) + H2O in the cytoplasm. Ribonucleoside-diphosphate reductase (UDP) (glutaredoxin), encoded by DHA2_2013-t26_1-p1.
- ATP + DUDP -> ADP + DUTP in the cytoplasm. Nucleoside-diphosphate kinase (ATP:dUDP) (EC 2.7.4.6), encoded by DHA2_11301-t26_1-p1 or DHA2_14135-t26_1-p1 or DHA2_28234-t26_1-p1.
- DUTP + H2O -> DUMP + H+ + Diphosphate in the cytoplasm. DUTP diphosphatase (EC 3.6.1.9, 3.6.1.-, 3.6.1.23), encoded by DHA2_7511-t26_1-p1.
- DUMP + H2O -> Deoxyuridine + Phosphate in the cytoplasm. 5'-nucleotidase (dUMP) (EC 3.1.3.5, 3.1.3.89), encoded by DHA2_16380-t26_1-p1.
- Deoxyuridine + Phosphate -> 2-Deoxy-D-ribose 1-phosphate + Uracil in the cytoplasm. Deoxyuridine phosphorylase (EC 2.4.2.4, 2.4.2.1, 2.4.2.2, 2.4.2.3), encoded by DHA2_150468-t26_1-p1.
- 5-Phospho-alpha-D-ribose 1-diphosphate + Uracil -> Diphosphate + UMP in the cytoplasm. Uracil phosphoribosyltransferase (EC 2.4.2.9), encoded by DHA2_6563-t26_1-p1.
- H2O + UMP -> Phosphate + Uridine in the cytoplasm. 5'-nucleotidase (UMP) (EC 3.1.3.5), encoded by DHA2_16380-t26_1-p1.
- ATP + Uridine -> ADP + H+ + UMP in the cytoplasm. Uridine kinase  ATPUridine (EC 2.7.1.48, 2.7.1.213), encoded by DHA2_16549-t26_1-p1 or DHA2_8217-t26_1-p1.
- ATP + UMP -> ADP + UDP in the cytoplasm. UMP kinase (EC 2.7.4.14, 2.7.4.4, 2.7.4.22), encoded by DHA2_152318-t26_1-p1.
- GTP + Uridine -> GDP + H+ + UMP in the cytoplasm. Uridine kinase (GTP:Uridine) (EC 2.7.1.48), encoded by DHA2_16549-t26_1-p1 or DHA2_8217-t26_1-p1.
- ATP + DUMP -> ADP + DUDP in the cytoplasm. Uridylate kinase (dUMP) (EC 2.7.4.13, 2.7.4.4, 2.7.4.9), encoded by DHA2_151815-t26_1-p1 or DHA2_152318-t26_1-p1.
- ATP + DAMP -> ADP + DADP in the cytoplasm. Deoxyadenylate kinase (EC 2.7.4.11, 2.7.4.13, 2.7.4.3), encoded by (DHA2_28234-t26_1-p1 and DHA2_28234-t26_1-p1) or DHA2_153448-t26_1-p1 or DHA2_153671-t26_1-p1 or DHA2_28234-t26_1-p1.
- DITP(4-) + H2O -> DIMP C10H12N4O7P + H+ + Diphosphate in the cytoplasm. Nucleoside triphosphate pyrophosphorylase (ditp) (EC 3.6.1.-, 3.6.1.66), encoded by DHA2_7511-t26_1-p1.
- H2O + XTP -> H+ + Diphosphate + Xanthosine 5'-phosphate in the cytoplasm. Nucleoside triphosphate pyrophosphorylase (xtp) (EC 3.6.1.-, 3.6.1.66), encoded by DHA2_7511-t26_1-p1.
- H2O + Xanthosine 5'-phosphate -> Phosphate + Xanthosine in the cytoplasm. 5'-nucleotidase (XMP) (EC 3.1.3.5), encoded by DHA2_16380-t26_1-p1.
- Phosphate + Xanthosine -> Alpha-D-Ribose 1-phosphate + Xanthine in the cytoplasm. Purine-nucleoside phosphorylase (Xanthosine) (EC 2.4.2.1, 2.4.2.-), encoded by DHA2_150468-t26_1-p1.
- Deoxyinosine + Phosphate -> 2-Deoxy-D-ribose 1-phosphate + Hypoxanthine in the cytoplasm. Purine-nucleoside phosphorylase (Deoxyinosine) (EC 2.4.2.4, 2.4.2.1), encoded by DHA2_150468-t26_1-p1.
- AMP + GTP -> ADP + GDP in the cytoplasm. Adentylate kinase (GTP) (EC 2.7.4.10, 2.7.4.4), encoded by DHA2_28234-t26_1-p1.
- 2 ATP + H+ -> P1,P4-Bis(5'-adenosyl) tetraphosphate + Diphosphate in the cytoplasm. Ap4A synthetase (EC 2.7.7), encoded by DHA2_16766-t26_1-p1.
- P1,P4-Bis(5'-adenosyl) tetraphosphate + H2O -> 2 ADP + 2 H+ in the cytoplasm. Ap4A hydrolase (EC 3.6.1.41), encoded by DHA2_4156-t26_1-p1.
- Cytosine + H2O + H+ -> Ammonium + Uracil in the cytoplasm. Cytosine deaminase (EC 3.5.4.1), encoded by DHA2_150553-t26_1-p1.
- ATP + DTMP -> ADP + DTDP in the cytoplasm. DTMP kinase (EC 2.7.4.13, 2.7.4.9, 2.7.4.12), encoded by DHA2_151815-t26_1-p1.
- ATP + DTDP -> ADP + DTTP in the cytoplasm. Nucleoside-diphosphate kinase (ATP:dTDP) (EC 2.7.4.6), encoded by DHA2_11301-t26_1-p1 or DHA2_14135-t26_1-p1 or DHA2_28234-t26_1-p1.
- H+ + Malonate semialdehyde + NADPH -> 3-Hydroxypropanoate + NADP+ in the cytoplasm. Malonic semialdehyde reductase (EC 1.1.1.-, 1.1.1.298), encoded by DHA2_151351-t26_1-p1.
- ATP + GDP -> ADP + GTP in the cytoplasm. Nucleoside-diphosphate kinase (ATP:GDP) (EC 2.7.4.6), encoded by DHA2_11301-t26_1-p1 or DHA2_14135-t26_1-p1 or DHA2_28234-t26_1-p1.
- ATP + UDP -> ADP + UTP in the cytoplasm. Nucleoside-diphosphate kinase (ATP:UDP) (EC 2.7.4.6), encoded by DHA2_11301-t26_1-p1 or DHA2_14135-t26_1-p1 or DHA2_28234-t26_1-p1.
- H2O + UTP -> H+ + Diphosphate + UMP in the cytoplasm. Nucleoside triphosphate pyrophosphorylase (utp) (EC 3.6.1.9, 3.6.1.8), encoded by DHA2_7511-t26_1-p1.
- CMP + H2O -> Cytidine + Phosphate in the cytoplasm. 5'-nucleotidase (CMP) (EC 3.1.3.5, 3.1.3.91), encoded by DHA2_150043-t26_1-p1 or DHA2_16380-t26_1-p1.
- Cytidine + H2O + H+ -> Ammonium + Uridine in the cytoplasm. Cytidine deaminase (EC 3.5.4.5), encoded by DHA2_2101-t26_1-p1.
- Cytidine + GTP -> CMP + GDP + H+ in the cytoplasm. Cytidine kinase (GTP) (EC 2.7.1.48, 2.7.1.213), encoded by DHA2_16549-t26_1-p1 or DHA2_8217-t26_1-p1.
- DAMP + H2O -> Deoxyadenosine + Phosphate in the cytoplasm. 5'-nucleotidase (dAMP) (EC 3.1.3.5, 3.1.3.89), encoded by DHA2_16380-t26_1-p1.
- Deoxyadenosine + Phosphate -> 2-Deoxy-D-ribose 1-phosphate + Adenine in the cytoplasm. Purine-nucleoside phosphorylase (Deoxyadenosine) (EC 2.4.2.1), encoded by DHA2_150468-t26_1-p1.
- CAMP + H2O -> AMP + H+ in the cytoplasm. 3',5'-cyclic-nucleotide phosphodiesterase (EC 3.1.4.17, 3.1.4.53), encoded by DHA2_150867-t26_1-p1.
- Guanosine + Phosphate -> Guanine + Alpha-D-Ribose 1-phosphate in the cytoplasm. Purine-nucleoside phosphorylase (Guanosine) (EC 2.4.2.15, 2.4.2.1), encoded by DHA2_150468-t26_1-p1.
- AMP + ATP -> 2 ADP in the cytoplasm. Adenylate kinase (EC 2.7.4.3), encoded by DHA2_153671-t26_1-p1 or DHA2_28234-t26_1-p1.
- AMP + ITP -> ADP + IDP in the cytoplasm. Adentylate kinase (ITP), encoded by DHA2_28234-t26_1-p1.
- ADPribose + H2O -> AMP + 2 H+ + Alpha-D-Ribose 5-phosphate in the cytoplasm. ADPribose diphosphatase (EC 3.6.1.13), encoded by DHA2_4204-t26_1-p1.
- ATP + CMP -> ADP + CDP in the cytoplasm. Cytidylate kinase (CMP) (EC 2.7.4.14, 2.7.4.25), encoded by DHA2_152318-t26_1-p1.
- ATP + CDP -> ADP + CTP in the cytoplasm. Nucleoside-diphosphate kinase (ATP:CDP) (EC 2.7.4.6), encoded by DHA2_11301-t26_1-p1 or DHA2_14135-t26_1-p1 or DHA2_28234-t26_1-p1.
- CDP + Glutaredoxin (reduced) -> DCDP + Glutaredoxin (oxidized) + H2O in the cytoplasm. Ribonucleoside-diphosphate reductase (CDP) (glutaredoxin), encoded by DHA2_2013-t26_1-p1.
- ATP + DCDP -> ADP + DCTP in the cytoplasm. Nucleoside-diphosphate kinase (ATP:dCDP) (EC 2.7.4.6), encoded by DHA2_11301-t26_1-p1 or DHA2_14135-t26_1-p1 or DHA2_28234-t26_1-p1.
- CDP + H+ + Phosphoenolpyruvate -> CTP + Pyruvate in the cytoplasm. Pyruvate kinase(4) (EC 2.7.1.40), encoded by DHA2_17143-t26_1-p1.
- ATP + DCMP -> ADP + DCDP in the cytoplasm. Cytidylate kinase (dCMP) (EC 2.7.4.14, 2.7.4.13, 2.7.4.25), encoded by DHA2_152318-t26_1-p1.
- DCMP + H2O -> Deoxycytidine + Phosphate in the cytoplasm. 5'-nucleotidase (dCMP) (EC 3.1.3.5, 3.1.3.89), encoded by DHA2_16380-t26_1-p1.
- Deoxycytidine + H2O + H+ -> Deoxyuridine + Ammonium in the cytoplasm. Deoxycytidine deaminase (EC 3.5.4.5), encoded by DHA2_2101-t26_1-p1.
- GTP + H2O -> GMP + H+ + Diphosphate in the cytoplasm. Nucleoside triphosphate pyrophosphorylase (gtp) (EC 3.6.1.9, 3.6.1.-, 3.6.1.8), encoded by DHA2_7511-t26_1-p1.
- ATP + GMP -> ADP + GDP in the cytoplasm. Guanylate kinase (GMP:ATP) (EC 2.7.4.8), encoded by DHA2_152565-t26_1-p1 or DHA2_7203-t26_1-p1.
- H2O + ITP -> H+ + IMP + Diphosphate in the cytoplasm. Nucleoside triphosphate pyrophosphorylase (itp) (EC 3.6.1.9, 3.6.1.-, 3.6.1.8), encoded by DHA2_7511-t26_1-p1.
- H2O + IMP -> Inosine + Phosphate in the cytoplasm. 5'-nucleotidase (IMP) (EC 3.1.3.5, 3.1.3.99), encoded by DHA2_16380-t26_1-p1.
- Inosine + Phosphate -> Hypoxanthine + Alpha-D-Ribose 1-phosphate in the cytoplasm. Purine-nucleoside phosphorylase (Inosine) (EC 2.4.2.15, 2.4.2.1), encoded by DHA2_150468-t26_1-p1.
- H+ + Phosphoenolpyruvate + UDP -> Pyruvate + UTP in the cytoplasm. Pyruvate kinase(2) (EC 2.7.1.40), encoded by DHA2_17143-t26_1-p1.
- GDP + H+ + Phosphoenolpyruvate -> GTP + Pyruvate in the cytoplasm. Pyruvate kinase(3) (EC 2.7.1.40), encoded by DHA2_17143-t26_1-p1.
- 3',5'-Cyclic GMP + H2O -> GMP + H+ in the cytoplasm. 3',5'-cyclic-nucleotide phosphodiesterase (EC 3.1.4.35, 3.1.4.17), no gene assigned.

Genes: DHA2_17451-t26_1-p1, DHA2_28234-t26_1-p1, DHA2_7511-t26_1-p1, DHA2_11301-t26_1-p1, DHA2_14135-t26_1-p1, DHA2_16380-t26_1-p1, DHA2_150043-t26_1-p1, DHA2_480-t26_1-p1, DHA2_150468-t26_1-p1, DHA2_2013-t26_1-p1, DHA2_17143-t26_1-p1, DHA2_153448-t26_1-p1, DHA2_153671-t26_1-p1, DHA2_152565-t26_1-p1, DHA2_7203-t26_1-p1, DHA2_152318-t26_1-p1, DHA2_6563-t26_1-p1, DHA2_16549-t26_1-p1, DHA2_8217-t26_1-p1, DHA2_112885-t26_1-p1, DHA2_16766-t26_1-p1, DHA2_150553-t26_1-p1, DHA2_2101-t26_1-p1, DHA2_151815-t26_1-p1, DHA2_151351-t26_1-p1, DHA2_150867-t26_1-p1, DHA2_4204-t26_1-p1, DHA2_4156-t26_1-p1